445971.6 (emmamglass/ProbioticsAndWomensHealth): Lysine biosynthesis
Organism: Anaerofustis stercorihominis DSM 17244
13 reactions and 19 genes.
The model file names no subsystems; reactions are grouped by the subsystem or pathway that their identifiers have in BiGG, VMH, KEGG or MetaCyc, so a group may be only a fragment of its pathway.
The model names genes by KEGG entries, such as rto:RTO_29580. These are probably homologs, not this organism's own genes.

- N-Succinyl-L-2,6-diaminopimelate + H2O <-> Succinate + LL-2,6-Diaminopimelate in the cytosol. N-Succinyl-LL-2,6-diaminoheptanedioate amidohydrolase (EC 3.5.1.18), encoded by rto:RTO_29580 or lacy:A4V08_35160.
- 2-Oxoglutarate + LL-2,6-Diaminopimelate -> H2O + L-Glutamate + H+ + tetrahydrodipicolinate in the cytosol. Ll-Dap Aminotransferase (EC 2.6.1.83), encoded by cbol:CGC65_11105.
- L-2-Aminoadipate + 2-Oxoglutarate <-> 2-Oxoadipate + L-Glutamate in the cytosol. 2-Aminoadipic Aminotransferase (EC 2.6.1.39), encoded by psor:RSJ16_02955 or csb:CLSA_c11430.
- 2-Oxoglutarate + N-Succinyl-L-2,6-diaminopimelate <-> L-Glutamate + N-Succinyl-L-2-amino-6-oxopimelate in the cytosol. N-Succinyl-L-2,6-Diaminoheptanedioate:2-Oxoglutarate Amino-Transferase (EC 2.6.1.17), encoded by loki:Lokiarch_44760.
- H2O + Succinyl-CoA + tetrahydrodipicolinate <-> N-Succinyl-L-2-amino-6-oxopimelate + CoA in the cytosol. Succinyl-Coa:2,3,4,5-Tetrahydropyridine-2,6-Dicarboxylate N-Succinyltransferase (EC 2.3.1.117), encoded by cno:NT01CX_1738.
- tetrahydrodipicolinate + H2O + Acetyl-CoA <-> L-2-Acetamido-6-oxopimelate + CoA in the cytosol. Acetyl-CoA:L-2,3,4,5-tetrahydrodipicolinate N2-acetyltransferase (EC 2.3.1.89), encoded by fsy:FsymDg_1057 or lyz:DCE79_03525.
- NAD + tetrahydrodipicolinate <-> Dihydrodipicolinate + NADH + H+ in the cytosol. (S)-2,3,4,5-tetrahydropyridine-2,6-dicarboxylate:NAD(P)+ oxidoreductase (EC 1.3.1.26), encoded by cia:BEN51_12235.
- NADP + tetrahydrodipicolinate <-> NADPH + H+ + Dihydrodipicolinate in the cytosol. (S)-2,3,4,5-tetrahydropyridine-2,6-dicarboxylate:NAD(P)+ oxidoreductase (EC 1.3.1.26), encoded by cia:BEN51_12235.
- N-acetyl-LL-2,6-diaminopimelate + H2O <-> LL-2,6-Diaminopimelate + Acetate in the cytosol. N6-Acetyl-LL-2,6-diaminoheptanedioate amidohydrolase (EC 3.5.1.47), encoded by roc:HF520_15070.
- LL-2,6-Diaminopimelate <-> meso-2,6-Diaminopimelate in the cytosol. LL-2,6-Diaminoheptanedioate 2-epimerase (EC 5.1.1.7), no gene assigned.
- meso-2,6-Diaminopimelate + H+ -> L-Lysine + CO2 in the cytosol. DAP-decarboxylase (EC 4.1.1.20), encoded by emt:CPZ25_004880 or caer:CSV91_01285.
- ATP + meso-2,6-Diaminopimelate + UDP-N-acetylmuramoyl-L-alanyl-D-glutamate -> UDP-N-acetylmuramoyl-L-alanyl-D-gamma-glutamyl-meso-2-6-diaminopimelate + ADP + Phosphate + H+ in the cytosol. Udp-N-Acetylmuramoyl-L-Alanyl-D-Glutamate:(L)-Meso-2,6-Diaminoheptanedioate Gamma-Ligase (Adp-Forming) (EC 6.3.2.13), encoded by cbei:LF65_01796.
- Ala-Ala + UDP-N-acetylmuramoyl-L-alanyl-D-gamma-glutamyl-meso-2-6-diaminopimelate + ATP <-> UDP-N-acetylmuramoyl-L-alanyl-D-glutamyl-6-carboxy-L-lysyl-D-alanyl- D-alanine + ADP + Phosphate + H+ in the cytosol. UDP-N-acetylmuramoyl-L-alanyl-D-glutamyl-meso-2,6-diaminopimeloyl-D-alanyl-D-alanine synthetase (EC 6.3.2.10, 6.3.2.15), encoded by hmn:HM131_12280 or hmo:HM1_1592 or slac:SKTS_14590 or halk:CUU95_12670 or thx:Thet_0924.

Genes: hmn:HM131_12280, hmo:HM1_1592, slac:SKTS_14590, halk:CUU95_12670, thx:Thet_0924, emt:CPZ25_004880, caer:CSV91_01285, fsy:FsymDg_1057, lyz:DCE79_03525, rto:RTO_29580, lacy:A4V08_35160, cbol:CGC65_11105, roc:HF520_15070, psor:RSJ16_02955, csb:CLSA_c11430, cbei:LF65_01796, cno:NT01CX_1738, loki:Lokiarch_44760, cia:BEN51_12235